# Biosynthesis of secondary metabolites - Ooceraea biroi (clonal raider ant) (part 1 of 2)
KEGG pathway obo01110
Organism: Ooceraea biroi (clonal raider ant) (Eukaryotes > Animals > Insects > Hymenoptera)
The steps and any description are KEGG's general ones. This genome's genes are matched to them by orthology.
Class: Pathway map

Heme biosynthesis, animals and fungi, glycine => heme (module M00868, complete in this genome):
(1) Glycine <=> 5-Aminolevulinate. Succinyl-CoA + Glycine <=> 5-Aminolevulinate + CoA + CO2 (R00830, EC 2.3.1.37). Catalysed by 5-aminolevulinate synthase: Alas (105276802).
(2) 5-Aminolevulinate <=> Porphobilinogen. 2 5-Aminolevulinate <=> Porphobilinogen + 2 H2O (R00036, EC 4.2.1.24). Catalysed by porphobilinogen synthase: Pbgs (105287464).
(3) Porphobilinogen <=> Hydroxymethylbilane. 4 Porphobilinogen + H2O <=> Hydroxymethylbilane + 4 Ammonia (R00084, EC 2.5.1.61). Catalysed by hydroxymethylbilane synthase: l(3)02640 (105283546).
(4) Hydroxymethylbilane <=> Uroporphyrinogen III. Hydroxymethylbilane <=> Uroporphyrinogen III + H2O (R03165, EC 4.2.1.75). Catalysed by uroporphyrinogen-III synthase: Uros1 (105283552).
(5) Uroporphyrinogen III <=> Coproporphyrinogen III. Uroporphyrinogen III <=> Coproporphyrinogen III + 4 CO2 (R03197, EC 4.1.1.37). Catalysed by uroporphyrinogen decarboxylase: Urod (105280705).
(6) Coproporphyrinogen III <=> Protoporphyrinogen IX. Coproporphyrinogen III + Oxygen <=> Protoporphyrinogen IX + 2 CO2 + 2 H2O (R03220, EC 1.3.3.3). Catalysed by coproporphyrinogen III oxidase: Coprox (105277699).
(7) Protoporphyrinogen IX <=> Protoporphyrin. Protoporphyrinogen IX + 3 Oxygen <=> Protoporphyrin + 3 Hydrogen peroxide (R03222, EC 1.3.3.4). Catalysed by protoporphyrinogen/coproporphyrinogen III oxidase: Ppox (105280373).
(8) Protoporphyrin <=> Heme. Protoporphyrin + Fe2+ <=> Heme + 2 H+ (R00310, EC 4.98.1.1). Catalysed by protoporphyrin/coproporphyrin ferrochelatase: FeCH (105281726).

C5 isoprenoid biosynthesis, mevalonate pathway (module M00095, complete in this genome):
(1) Acetyl-CoA <=> Acetoacetyl-CoA. 2 Acetyl-CoA <=> CoA + Acetoacetyl-CoA (R00238, EC 2.3.1.16, 2.3.1.9). Catalysed by acetyl-CoA C-acetyltransferase: Acat1 (105282021), Acat2 (105282234); acetyl-CoA acyltransferase 2: yip2 (105276393); acetyl-CoA acyltransferase: Mtpbeta (105285723).
(2) Acetoacetyl-CoA + Acetyl-CoA <=> (S)-3-Hydroxy-3-methylglutaryl-CoA. (S)-3-Hydroxy-3-methylglutaryl-CoA + CoA <=> Acetyl-CoA + H2O + Acetoacetyl-CoA (R01978, EC 2.3.3.10). Catalysed by hydroxymethylglutaryl-CoA synthase: Hmgs (105278879).
(3) (S)-3-Hydroxy-3-methylglutaryl-CoA <=> (R)-Mevalonate. (R)-Mevalonate + CoA + 2 NADP+ <=> (S)-3-Hydroxy-3-methylglutaryl-CoA + 2 NADPH + 2 H+ (R02082, EC 1.1.1.34). Catalysed by hydroxymethylglutaryl-CoA reductase (NADPH): Hmgcr (105283012).
(4) (R)-Mevalonate <=> (R)-5-Phosphomevalonate. ATP + (R)-Mevalonate <=> ADP + (R)-5-Phosphomevalonate (R02245, EC 2.7.1.36). Catalysed by mevalonate kinase: 105274508.
(5) (R)-5-Phosphomevalonate <=> (R)-5-Diphosphomevalonate. ATP + (R)-5-Phosphomevalonate <=> ADP + (R)-5-Diphosphomevalonate (R03245, EC 2.7.4.2). Catalysed by phosphomevalonate kinase: Pmvk (105281039).
(6) (R)-5-Diphosphomevalonate <=> Isopentenyl diphosphate. ATP + (R)-5-Diphosphomevalonate <=> ADP + Orthophosphate + Isopentenyl diphosphate + CO2 (R01121, EC 4.1.1.33). Catalysed by diphosphomevalonate decarboxylase: Mvd (105275178).
(7) Isopentenyl diphosphate <=> Dimethylallyl diphosphate (R01123, EC 5.3.3.2). Catalysed by isopentenyl-diphosphate Delta-isomerase: Idi (105283960).

C10-C20 isoprenoid biosynthesis, non-plant eukaryotes (module M00367, complete in this genome):
(1) Dimethylallyl diphosphate + Isopentenyl diphosphate <=> Geranyl diphosphate. Dimethylallyl diphosphate + Isopentenyl diphosphate <=> Diphosphate + Geranyl diphosphate (R01658, EC 2.5.1.1). Catalysed by farnesyl diphosphate synthase: 105285204; geranylgeranyl diphosphate synthase, type III: 105276082, 105276086, 105276753, 105279943, 105280799, 113562532.
(2) Geranyl diphosphate + Isopentenyl diphosphate <=> trans,trans-Farnesyl diphosphate. Geranyl diphosphate + Isopentenyl diphosphate <=> Diphosphate + trans,trans-Farnesyl diphosphate (R02003, EC 2.5.1.10). Catalysed by farnesyl diphosphate synthase: 105285204; geranylgeranyl diphosphate synthase, type III: 105276082, 105276086, 105276753, 105279943, 105280799, 113562532.
(3) trans,trans-Farnesyl diphosphate + Isopentenyl diphosphate <=> Geranylgeranyl diphosphate. trans,trans-Farnesyl diphosphate + Isopentenyl diphosphate <=> Diphosphate + Geranylgeranyl diphosphate (R02061, EC 2.5.1.29). Catalysed by geranylgeranyl diphosphate synthase, type III: 105276082, 105276086, 105276753, 105279943, 105280799, 113562532.

Glyoxylate cycle (module M00012, partly present):
(1) Acetyl-CoA + Oxaloacetate <=> Citrate. Citrate + CoA <=> Acetyl-CoA + H2O + Oxaloacetate (R00351, EC 2.3.3.1). Catalysed by citrate synthase: kdn (105277279), 105284780.
(2) Citrate <=> cis-Aconitate. Citrate <=> cis-Aconitate + H2O (R01325, EC 4.2.1.3). Catalysed by aconitate hydratase: 105285339, 105287510.
(3) cis-Aconitate <=> Isocitrate. Isocitrate <=> cis-Aconitate + H2O (R01900, EC 4.2.1.3). Catalysed by aconitate hydratase: 105285339, 105287510.
(4) Isocitrate <=> Glyoxylate. Reaction R00479. No gene is listed for this step.
(5) Acetyl-CoA + Glyoxylate => (S)-Malate. Reaction R00472 or R00473 then R10612. No gene is listed for this step.
(6) (S)-Malate <=> Oxaloacetate. (S)-Malate + NAD+ <=> Oxaloacetate + NADH + H+ (R00342, EC 1.1.1.37). Catalysed by malate dehydrogenase: Mdh1 (105287655); malate dehydrogenase: Mdh2 (105276920).

Further reactions:
* 4,4-Dimethyl-5alpha-cholesta-8,14,24-trien-3beta-ol <=> 14-Demethyllanosterol. 14-Demethyllanosterol + NADP+ <=> 4,4-Dimethyl-5alpha-cholesta-8,14,24-trien-3beta-ol + NADPH + H+ (R05639, EC 1.3.1.70). Catalysed by Delta14-sterol reductase (lamin-B receptor): LBR (105286153).
* OPC8-CoA <=> trans-2-Enoyl-OPC8-CoA. OPC8-CoA + FAD <=> trans-2-Enoyl-OPC8-CoA + FADH2 (R07888, EC 1.3.3.6). Catalysed by acyl-CoA oxidase: 105276635, 105277574.
* OPC6-CoA <=> trans-2-Enoyl-OPC6-CoA. OPC6-CoA + FAD <=> trans-2-Enoyl-OPC6-CoA + FADH2 (R07892, EC 1.3.3.6). Catalysed by acyl-CoA oxidase: 105276635, 105277574.
* OPC4-CoA <=> trans-2-Enoyl-OPC4-CoA. OPC4-CoA + FAD <=> trans-2-Enoyl-OPC4-CoA + FADH2 (R07896, EC 1.3.3.6). Catalysed by acyl-CoA oxidase: 105276635, 105277574.
* 4-Coumarate <=> p-Coumaroyl-CoA. ATP + 4-Coumarate + CoA <=> AMP + Diphosphate + p-Coumaroyl-CoA (R01616, EC 6.2.1.12). Catalysed by 4-coumarate--CoA ligase: 105275895, 105275915, 105277049, 105277553, 105277554, 105278202, 105278248, 105279269, 105283322, 105284135, 105286207, 113562934.
* 3-Methyl-2-oxobutanoic acid <=> L-Valine. L-Valine + 2-Oxoglutarate <=> 3-Methyl-2-oxobutanoic acid + L-Glutamate (R01214, EC 2.6.1.42). Catalysed by branched-chain amino acid aminotransferase: Bcat (105277798).
* (S)-3-Methyl-2-oxopentanoic acid <=> L-Isoleucine. L-Isoleucine + 2-Oxoglutarate <=> (S)-3-Methyl-2-oxopentanoic acid + L-Glutamate (R02199, EC 2.6.1.42). Catalysed by branched-chain amino acid aminotransferase: Bcat.
* L-Glutamate <=> L-Glutamyl-tRNA(Glu). tRNA(Glu) + L-Glutamate + ATP <=> L-Glutamyl-tRNA(Glu) + Diphosphate + AMP (R05578, EC 6.1.1.17). Catalysed by glutamyl-tRNA synthetase: GluRS-m (105278762); bifunctional glutamyl/prolyl-tRNA synthetase: GluProRS (105276134).
* 2-Phosphoglycolate <=> Glycolate. 2-Phosphoglycolate + H2O <=> Glycolate + Orthophosphate (R01334, EC 3.1.3.18). Catalysed by phosphoglycolate phosphatase: 105276611.
* Glycolate + Oxygen <=> Glyoxylate + Hydrogen peroxide (R00475, EC 1.1.3.15). Catalysed by (S)-2-hydroxy-acid oxidase: Hao (105281221).
* Hydrogen peroxide <=> Oxygen. 2 Hydrogen peroxide <=> Oxygen + 2 H2O (R00009, EC 1.11.1.6). Catalysed by catalase: Cat (105280082).
* Glycine <=> L-Serine. 5,10-Methylenetetrahydrofolate + Glycine + H2O <=> Tetrahydrofolate + L-Serine (R00945, EC 2.1.2.1). Catalysed by glycine hydroxymethyltransferase: Shmt (105279521).
* Hydroxypyruvate <=> D-Glycerate. D-Glycerate + NAD+ <=> Hydroxypyruvate + NADH + H+ (R01388, EC 1.1.1.81). Catalysed by glyoxylate/hydroxypyruvate reductase: 105280311, 105281358.
* Hydroxypyruvate <=> D-Glycerate. D-Glycerate + NADP+ <=> Hydroxypyruvate + NADPH + H+ (R01392, EC 1.1.1.79, 1.1.1.81). Catalysed by glyoxylate/hydroxypyruvate reductase: 105280311, 105281358.
* Glycine <=> Ammonia. Glycine + Tetrahydrofolate + NAD+ <=> 5,10-Methylenetetrahydrofolate + Ammonia + CO2 + NADH + H+ (R01221, EC 1.4.1.27). Catalysed by glycine cleavage system P protein (glycine dehydrogenase): 105280595; dihydrolipoyl dehydrogenase: 105274839; glycine cleavage system T protein (aminomethyltransferase): 105274980.
* Riboflavin <=> FMN. ATP + Riboflavin <=> ADP + FMN (R00549, EC 2.7.1.26). Catalysed by riboflavin kinase: Rfk (105276069).
* FMN <=> FAD. ATP + FMN <=> Diphosphate + FAD (R00161, EC 2.7.7.2). Catalysed by FAD synthetase: 105278309, 105285388.
* 4-Hydroxybenzoate + all-trans-Polyprenyl diphosphate <=> 4-Hydroxy-3-polyprenylbenzoate. all-trans-Polyprenyl diphosphate + 4-Hydroxybenzoate <=> 4-Hydroxy-3-polyprenylbenzoate + Diphosphate (R05000, EC 2.5.1.39). Catalysed by 4-hydroxybenzoate polyprenyltransferase: Coq2 (105275485).
* 2-Methoxy-6-all-trans-polyprenyl-1,4-benzoquinol <=> 5-Methoxy-2-methyl-3-(all-trans-polyprenyl)benzene-1,4-diol. S-Adenosyl-L-methionine + 2-Methoxy-6-all-trans-polyprenyl-1,4-benzoquinol <=> S-Adenosyl-L-homocysteine + 5-Methoxy-2-methyl-3-(all-trans-polyprenyl)benzene-1,4-diol (R09737, EC 2.1.1.201). Catalysed by 2-methoxy-6-polyprenyl-1,4-benzoquinol methylase: Coq5 (105284643).
* 5-Methoxy-2-methyl-3-(all-trans-polyprenyl)benzene-1,4-diol <=> 3-Demethylubiquinol. 5-Methoxy-2-methyl-3-(all-trans-polyprenyl)benzene-1,4-diol + Reduced acceptor + Oxygen <=> 3-Demethylubiquinol + Acceptor + H2O (R12067, EC 1.14.99.60). Catalysed by 3-demethoxyubiquinol 3-hydroxylase: Coq7 (105286846).
* D-Fructose 6-phosphate <=> D-Mannose 6-phosphate. D-Mannose 6-phosphate <=> D-Fructose 6-phosphate (R00772, EC 5.3.1.8). Catalysed by mannose-6-phosphate isomerase: Mpi (105278401).
* D-Mannose 6-phosphate <=> D-Mannose 1-phosphate (R01818, EC 5.4.2.8). Catalysed by phosphomannomutase: Pmm2 (105279541).
* D-Mannose 1-phosphate <=> GDP-mannose. GTP + D-Mannose 1-phosphate <=> Diphosphate + GDP-mannose (R00885, EC 2.7.7.13). Catalysed by mannose-1-phosphate guanylyltransferase: Gmppb (105277562), Gmppa (105280523).
* L-Methionine <=> S-Adenosyl-L-methionine. Orthophosphate + Diphosphate + S-Adenosyl-L-methionine <=> ATP + L-Methionine + H2O (R00177, EC 2.5.1.6). Catalysed by S-adenosylmethionine synthetase: Sam-S (105284109).
* L-Tryptophan <=> Tryptamine. L-Tryptophan <=> Tryptamine + CO2 (R00685, EC 4.1.1.105, 4.1.1.28). Catalysed by aromatic-L-amino-acid/L-tryptophan decarboxylase: 105285288, Ddc (105285298).
* Amylose <=> Starch (R02110, EC 2.4.1.18). Catalysed by 1,4-alpha-glucan branching enzyme: AGBE (105276916).
* Ammonia <=> L-Glutamine. ATP + L-Glutamate + Ammonia <=> ADP + Orthophosphate + L-Glutamine (R00253, EC 6.3.1.2). Catalysed by glutamine synthetase: Gs2 (105282694).
* L-Glutamine <=> Carbamoyl phosphate. 2 ATP + L-Glutamine + HCO3- + H2O <=> 2 ADP + Orthophosphate + L-Glutamate + Carbamoyl phosphate (R00575, EC 6.3.5.5). Catalysed by carbamoyl-phosphate synthase / aspartate carbamoyltransferase / dihydroorotase: rudimentary (105280338).
* L-Aspartate <=> beta-Alanine. L-Aspartate <=> beta-Alanine + CO2 (R00489, EC 4.1.1.11, 4.1.1.15). Catalysed by glutamate decarboxylase: Gad1 (105282104); sulfinoalanine decarboxylase / aspartate 1-decarboxylase: 105279685, 105281016.
* Phenylpyruvate <=> L-Phenylalanine. L-Phenylalanine + 2-Oxoglutarate <=> Phenylpyruvate + L-Glutamate (R00694, EC 2.6.1.1, 2.6.1.5). Catalysed by tyrosine aminotransferase: Tat (105285305); aspartate aminotransferase, mitochondrial: Got2 (105286002).
* trans,trans-Farnesyl diphosphate <=> ditrans,polycis-Polyprenyl diphosphate. trans,trans-Farnesyl diphosphate + n Isopentenyl diphosphate <=> ditrans,polycis-Polyprenyl diphosphate + n Diphosphate (R05556, EC 2.5.1.87). Catalysed by ditrans,polycis-polyprenyl diphosphate synthase: Dhdds (105276969); dehydrodolichyl diphosphate syntase complex subunit NUS1: Tango14 (105284777).
* trans,trans-Farnesyl diphosphate <=> all-trans-Decaprenyl diphosphate. trans,trans-Farnesyl diphosphate + 7 Isopentenyl diphosphate <=> all-trans-Decaprenyl diphosphate + 7 Diphosphate (R09249, EC 2.5.1.91). Catalysed by decaprenyl-diphosphate synthase subunit 1: qless (105285886); decaprenyl-diphosphate synthase subunit 2: 105284829, Pdss2 (105286503).
* trans,trans-Farnesyl diphosphate <=> S-Farnesyl protein. trans,trans-Farnesyl diphosphate + Protein-cysteine <=> S-Farnesyl protein + Diphosphate (R09844, EC 2.5.1.58). Catalysed by protein farnesyltransferase subunit beta: Fntb (105277666); protein farnesyltransferase/geranylgeranyltransferase type-1 subunit alpha: Fnta (105281700).
* S-Farnesyl protein <=> Protein C-terminal S-farnesyl-L-cysteine. S-Farnesyl protein + H2O <=> Protein C-terminal S-farnesyl-L-cysteine + Peptide (R09845, EC 3.4.24.84). Catalysed by STE24 endopeptidase: 105275296; intramembrane prenyl-peptidase: Sras (105278801).
* Protein C-terminal S-farnesyl-L-cysteine <=> Protein C-terminal S-farnesyl-L-cysteine methyl ester. S-Adenosyl-L-methionine + Protein C-terminal S-farnesyl-L-cysteine <=> S-Adenosyl-L-homocysteine + Protein C-terminal S-farnesyl-L-cysteine methyl ester (R04496, EC 2.1.1.100). Catalysed by protein-S-isoprenylcysteine O-methyltransferase: ste14 (105279718).
* Farnesylcysteine <=> 2-trans,6-trans-Farnesal. Farnesylcysteine + Oxygen + H2O <=> 2-trans,6-trans-Farnesal + L-Cysteine + Hydrogen peroxide (R09562, EC 1.8.3.5, 1.8.3.6). Catalysed by prenylcysteine oxidase / farnesylcysteine lyase: 105280562.
* Acyl-carrier protein + Malonyl-CoA <=> Malonyl-[acyl-carrier protein]. Malonyl-CoA + Acyl-carrier protein <=> CoA + Malonyl-[acyl-carrier protein] (R01626, EC 2.3.1.39). Catalysed by [acyl-carrier-protein] S-malonyltransferase: beg (105281826).
* Acetyl-CoA + Oxaloacetate <=> Citrate. ATP + Citrate + CoA <=> ADP + Orthophosphate + Acetyl-CoA + Oxaloacetate (R00352, EC 2.3.3.8). Catalysed by ATP citrate (pro-S)-lyase: ATPCL (105285413).
* Acetyl-CoA <=> Malonyl-CoA. ATP + Acetyl-CoA + HCO3- <=> ADP + Orthophosphate + Malonyl-CoA (R00742, EC 6.4.1.2). Catalysed by acetyl-CoA carboxylase / biotin carboxylase 1: ACC (105281132).
* Acetaldehyde <=> Acetate. Acetaldehyde + NAD+ + H2O <=> Acetate + NADH + H+ (R00710, EC 1.2.1.3). Catalysed by aldehyde dehydrogenase (NAD+): 105282183, Aldh (105282867); aldehyde dehydrogenase family 7 member A1: Aldh7A1 (105285166).
* Acetate <=> Acetyl-CoA. ATP + Acetate + CoA <=> AMP + Diphosphate + Acetyl-CoA (R00235, EC 6.2.1.1). Catalysed by acetyl-CoA synthetase: AcCoAS (105276523).
* Propanoyl-CoA + Acetyl-CoA <=> 2-Methylacetoacetyl-CoA. Propanoyl-CoA + Acetyl-CoA <=> CoA + 2-Methylacetoacetyl-CoA (R00927, EC 2.3.1.16). Catalysed by acetyl-CoA acyltransferase 2: yip2; acetyl-CoA acyltransferase: Mtpbeta.
* trans-Cinnamate <=> Cinnamoyl-CoA. ATP + trans-Cinnamate + CoA <=> AMP + Diphosphate + Cinnamoyl-CoA (R02255, EC 6.2.1.12). Catalysed by 4-coumarate--CoA ligase: 105275895, 105275915, 105277049, 105277553, 105277554, 105278202, 105278248, 105279269, 105283322, 105284135, 105286207, 113562934.
* Very-long-chain acyl-CoA + Malonyl-CoA <=> Very-long-chain 3-oxoacyl-CoA. Very-long-chain acyl-CoA + Malonyl-CoA <=> Very-long-chain 3-oxoacyl-CoA + CO2 + CoA (R10825, EC 2.3.1.199). Catalysed by elongation of very long chain fatty acids protein 6: 105283668; elongation of very long chain fatty acids protein 1: 105274943, 105282672; elongation of very long chain fatty acids protein 4: 105282540, 105282586, 105284449, bond (105285820), 105285821; elongation of very long chain fatty acids protein 7: 105274817, 105274818, 105285818, sit (105285819), 105285823.
* Malonyl-CoA <=> Dodecanoyl-[acyl-carrier protein]. Malonyl-CoA + Acetyl-CoA <=> Dodecanoyl-[acyl-carrier protein] (R11671). Catalysed by [acyl-carrier-protein] S-malonyltransferase: beg.
* 4-Hydroxybenzoate + all-trans-Nonaprenyl diphosphate <=> 3-Nonaprenyl-4-hydroxybenzoate. all-trans-Nonaprenyl diphosphate + 4-Hydroxybenzoate <=> Diphosphate + 3-Nonaprenyl-4-hydroxybenzoate (R07273, EC 2.5.1.39). Catalysed by 4-hydroxybenzoate polyprenyltransferase: Coq2.
* L-Aspartate <=> Oxaloacetate. L-Aspartate + 2-Oxoglutarate <=> Oxaloacetate + L-Glutamate (R00355, EC 2.6.1.1). Catalysed by aspartate aminotransferase, mitochondrial: Got2.
* Pyruvate <=> Phosphoenolpyruvate. ATP + Pyruvate <=> ADP + Phosphoenolpyruvate (R00200, EC 2.7.1.40). Catalysed by pyruvate kinase: 105281185.
* Pyruvate <=> Acetyl-CoA. Pyruvate + CoA + NAD+ <=> Acetyl-CoA + CO2 + NADH + H+ (R00209, EC 1.2.1.104). Catalysed by pyruvate dehydrogenase E1 component subunit alpha: 105275568, 105278439; pyruvate dehydrogenase E1 component subunit beta: 105283479, Pdhb (105284223); dihydrolipoyl dehydrogenase: 105274839; pyruvate dehydrogenase E2 component (dihydrolipoyllysine-residue acetyltransferase): 105277797, muc (105286224).
* Oxaloacetate <=> Phosphoenolpyruvate. GTP + Oxaloacetate <=> GDP + Phosphoenolpyruvate + CO2 (R00431, EC 4.1.1.32). Catalysed by phosphoenolpyruvate carboxykinase (GTP): 105280228.
* Oxaloacetate <=> Phosphoenolpyruvate. ITP + Oxaloacetate <=> IDP + Phosphoenolpyruvate + CO2 (R00726, EC 4.1.1.32). Catalysed by phosphoenolpyruvate carboxykinase (GTP): 105280228.
* Caffeate <=> Caffeoyl-CoA. ATP + Caffeate + CoA <=> AMP + Diphosphate + Caffeoyl-CoA (R01943, EC 6.2.1.12). Catalysed by 4-coumarate--CoA ligase: 105275895, 105275915, 105277049, 105277553, 105277554, 105278202, 105278248, 105279269, 105283322, 105284135, 105286207, 113562934.
* Ferulate <=> Feruloyl-CoA. ATP + Ferulate + CoA <=> AMP + Diphosphate + Feruloyl-CoA (R02194, EC 6.2.1.12). Catalysed by 4-coumarate--CoA ligase: 105275895, 105275915, 105277049, 105277553, 105277554, 105278202, 105278248, 105279269, 105283322, 105284135, 105286207, 113562934.
* Sinapyl alcohol <=> Syringyl lignin (R03919, EC 1.11.1.7). Catalysed by peroxidase: Tpx-4 (105285536); peroxiredoxin 6: Prx6a (105287654).
* Sinapate <=> Sinapoyl-CoA. ATP + Sinapate + CoA <=> AMP + Diphosphate + Sinapoyl-CoA (R02221, EC 6.2.1.12). Catalysed by 4-coumarate--CoA ligase: 105275895, 105275915, 105277049, 105277553, 105277554, 105278202, 105278248, 105279269, 105283322, 105284135, 105286207, 113562934.
* 5-Hydroxyferulic acid <=> 5-Hydroxyferuloyl-CoA. 5-Hydroxyferulic acid + CoA + ATP <=> 5-Hydroxyferuloyl-CoA + AMP + Diphosphate (R06583, EC 6.2.1.12). Catalysed by 4-coumarate--CoA ligase: 105275895, 105275915, 105277049, 105277553, 105277554, 105278202, 105278248, 105279269, 105283322, 105284135, 105286207, 113562934.
* 3,4-Dihydroxy-L-phenylalanine <=> Dopamine. 3,4-Dihydroxy-L-phenylalanine <=> Dopamine + CO2 (R02080, EC 4.1.1.28). Catalysed by aromatic-L-amino-acid/L-tryptophan decarboxylase: 105285288, Ddc.
* L-Tyrosine <=> 3-(4-Hydroxyphenyl)pyruvate. L-Tyrosine + 2-Oxoglutarate <=> 3-(4-Hydroxyphenyl)pyruvate + L-Glutamate (R00734, EC 2.6.1.1, 2.6.1.5). Catalysed by tyrosine aminotransferase: Tat; aspartate aminotransferase, mitochondrial: Got2.
* L-Tyrosine <=> Tyramine. L-Tyrosine <=> Tyramine + CO2 (R00736, EC 4.1.1.28). Catalysed by aromatic-L-amino-acid/L-tryptophan decarboxylase: 105285288, Ddc.
* L-Tyrosine <=> 3,4-Dihydroxy-L-phenylalanine. L-Tyrosine + Tetrahydrobiopterin + Oxygen <=> 3,4-Dihydroxy-L-phenylalanine + 4a-Hydroxytetrahydrobiopterin (R07212, EC 1.14.16.2). Catalysed by tyrosine 3-monooxygenase: ple (105279021).
* Coniferyl alcohol <=> Guaiacyl lignin (R02596, EC 1.11.1.7). Catalysed by peroxidase: Tpx-4; peroxiredoxin 6: Prx6a.
* 4-Coumaryl alcohol <=> p-Hydroxyphenyl lignin (R04007, EC 1.11.1.7). Catalysed by peroxidase: Tpx-4; peroxiredoxin 6: Prx6a.
* Dimethylallyl diphosphate <=> tRNA containing 6-isopentenyladenosine. Dimethylallyl diphosphate + tRNA adenine <=> Diphosphate + tRNA containing 6-isopentenyladenosine (R01122, EC 2.5.1.75). Catalysed by tRNA dimethylallyltransferase: 105279513.
* Menaquinol <=> 2,3-Epoxymenaquinone. 2,3-Epoxymenaquinone + Gla protein + H2O <=> Menaquinol + Gla protein precursor + CO2 + Oxygen (R09991, EC 4.1.1.90). Catalysed by vitamin K-dependent gamma-carboxylase: GC (105281857).
* Menaquinone <=> 2,3-Epoxymenaquinone. 2,3-Epoxymenaquinone + Dithiothreitol <=> Menaquinone + Oxidized dithiothreitol + H2O (R09992, EC 1.17.4.4). Catalysed by vitamin-K-epoxide reductase (warfarin-sensitive): Vkor (105284994).
* Phylloquinone <=> Vitamin K1 epoxide. Phylloquinone + Oxidized dithiothreitol + H2O <=> Vitamin K1 epoxide + Dithiothreitol (R03511, EC 1.17.4.4). Catalysed by vitamin-K-epoxide reductase (warfarin-sensitive): Vkor.
* Phylloquinol <=> Vitamin K1 epoxide. Gla protein + Vitamin K1 epoxide + H2O <=> Gla protein precursor + Phylloquinol + CO2 + Oxygen (R05144, EC 4.1.1.90). Catalysed by vitamin K-dependent gamma-carboxylase: GC.
* L-Histidine <=> Histamine. L-Histidine <=> Histamine + CO2 (R01167, EC 4.1.1.22). Catalysed by histidine decarboxylase: Hdc (105286450).
* L-Glutamate <=> 2-Oxoglutarate. 2 L-Glutamate + NAD+ <=> L-Glutamine + 2-Oxoglutarate + NADH + H+ (R00093, EC 1.4.1.14). Catalysed by glutamate synthase (NADH): 105286430.
* 2-Oxoglutarate <=> Succinyl-CoA. 2-Oxoglutarate + CoA + NAD+ <=> Succinyl-CoA + CO2 + NADH + H+ (R08549, EC 1.2.1.105). Catalysed by 2-oxoglutarate dehydrogenase E1 component: Nc73EF (105275513); dihydrolipoyl dehydrogenase: 105274839; 2-oxoglutarate dehydrogenase E2 component (dihydrolipoamide succinyltransferase): 105283046.
* L-Glutamate <=> L-Glutamyl 5-phosphate. ATP + L-Glutamate <=> ADP + L-Glutamyl 5-phosphate (R00239, EC 2.7.2.11). Catalysed by delta-1-pyrroline-5-carboxylate synthetase: P5CS (105280753).
* Uroporphyrinogen I <=> Coproporphyrinogen I. Uroporphyrinogen I <=> Coproporphyrinogen I + 4 CO2 (R04972, EC 4.1.1.37). Catalysed by uroporphyrinogen decarboxylase: Urod.
* Coproporphyrinogen III <=> Coproporphyrin III. Coproporphyrinogen III + 3 Oxygen <=> Coproporphyrin III + 3 Hydrogen peroxide (R04178, EC 1.3.3.15). Catalysed by protoporphyrinogen/coproporphyrinogen III oxidase: Ppox.
* Heme <=> Biliverdin. Heme + 3 [Reduced NADPH---hemoprotein reductase] + 3 Oxygen <=> Biliverdin + CO + Fe2+ + 3 [Oxidized NADPH---hemoprotein reductase] + 3 H2O (R00311, EC 1.14.14.18). Catalysed by heme oxygenase 2: Ho (105281038).
* Heme <=> Heme O. Heme + H2O + trans,trans-Farnesyl diphosphate <=> Heme O + Diphosphate (R07411, EC 2.5.1.141). Catalysed by heme o synthase: Cox10 (105274662).
* 3-Phospho-D-glycerate <=> 3-Phospho-D-glyceroyl phosphate. ATP + 3-Phospho-D-glycerate <=> ADP + 3-Phospho-D-glyceroyl phosphate (R01512, EC 2.7.2.3). Catalysed by phosphoglycerate kinase: Pgk (105275449).
* 3-Phospho-D-glycerate <=> 3-Phosphonooxypyruvate. 3-Phospho-D-glycerate + NAD+ <=> 3-Phosphonooxypyruvate + NADH + H+ (R01513, EC 1.1.1.95). Catalysed by D-3-phosphoglycerate dehydrogenase / 2-oxoglutarate reductase: 105278774.
* L-Serine <=> O-Phospho-L-serine. O-Phospho-L-serine + H2O <=> L-Serine + Orthophosphate (R00582, EC 3.1.3.3). Catalysed by phosphoserine phosphatase: aay (105281504).
* O-Phospho-L-serine <=> 3-Phosphonooxypyruvate. O-Phospho-L-serine + 2-Oxoglutarate <=> 3-Phosphonooxypyruvate + L-Glutamate (R04173, EC 2.6.1.52). Catalysed by phosphoserine aminotransferase: 105281179.
* L-Serine <=> L-Cysteine. L-Serine + Hydrogen sulfide <=> L-Cysteine + H2O (R00891, EC 4.2.1.22). Catalysed by cystathionine beta-synthase: Cbs (105278845).
* L-Serine <=> L-Cystathionine. L-Serine + L-Homocysteine <=> L-Cystathionine + H2O (R01290, EC 4.2.1.22). Catalysed by cystathionine beta-synthase: Cbs.
* L-Cystathionine <=> L-Cysteine. L-Cystathionine + H2O <=> L-Cysteine + Ammonia + 2-Oxobutanoate (R01001, EC 4.4.1.1). Catalysed by cystathionine gamma-lyase: Cth (105280564).
* L-Cystathionine <=> L-Homocysteine. L-Cystathionine + H2O <=> L-Homocysteine + Ammonia + Pyruvate (R01286, EC 4.4.1.13). Catalysed by kynurenine---oxoglutarate transaminase / cysteine-S-conjugate beta-lyase / glutamine---phenylpyruvate transaminase: Kyat (105276089).
* 2-Oxo-5-methylthiopentanoic acid <=> Homomethionine. 2-Oxo-5-methylthiopentanoic acid + L-Amino acid <=> Homomethionine + 2-Oxo acid (R08622, EC 2.6.1.-). Catalysed by branched-chain amino acid aminotransferase: Bcat.
* L-Homocysteine <=> L-Methionine. S-Methyl-L-methionine + L-Homocysteine <=> 2 L-Methionine (R11063, EC 2.1.1.10). Catalysed by homocysteine S-methyltransferase: 105280106, 105280107.
* D-Glycerate <=> 2-Phospho-D-glycerate. D-Glycerate + ATP <=> 2-Phospho-D-glycerate + ADP (R08572, EC 2.7.1.165). Catalysed by glycerate 2-kinase: 105286912, 113562724.
* 2-Phospho-D-glycerate <=> Phosphoenolpyruvate. 2-Phospho-D-glycerate <=> Phosphoenolpyruvate + H2O (R00658, EC 4.2.1.11). Catalysed by enolase 1/2/3: 105276522, Eno (105283734).
* 2-Phospho-D-glycerate <=> 3-Phospho-D-glycerate (R01518, EC 5.4.2.11). Catalysed by 2,3-bisphosphoglycerate-dependent phosphoglycerate mutase: Pglym78 (105281770).
* Ammonia <=> L-Glutamine. L-Glutamine + H2O <=> L-Glutamate + Ammonia (R00256, EC 3.5.1.2, 6.3.5.5). Catalysed by glutaminase: GLS (105280224); carbamoyl-phosphate synthase / aspartate carbamoyltransferase / dihydroorotase: rudimentary.
* L-Proline <=> (S)-1-Pyrroline-5-carboxylate. L-Proline + NAD+ <=> (S)-1-Pyrroline-5-carboxylate + NADH + H+ (R01248, EC 1.5.1.2). Catalysed by pyrroline-5-carboxylate reductase: P5cr (105278083), 105282058.
* L-Proline <=> (S)-1-Pyrroline-5-carboxylate. L-Proline + NADP+ <=> (S)-1-Pyrroline-5-carboxylate + NADPH + H+ (R01251, EC 1.5.1.2). Catalysed by pyrroline-5-carboxylate reductase: P5cr, 105282058.
* L-Proline <=> (S)-1-Pyrroline-5-carboxylate. L-Proline + Quinone <=> (S)-1-Pyrroline-5-carboxylate + Hydroquinone (R01253, EC 1.5.5.2). Catalysed by proline dehydrogenase: slgA (105274506).
* ATP + Glycerol <=> ADP + sn-Glycerol 3-phosphate (R00847, EC 2.7.1.30). Catalysed by glycerol kinase: 105282005, 105283024, Gk1 (105286128).
* ATP + 1-Acylglycerol <=> ADP + 1-Acyl-sn-glycerol 3-phosphate (R02757, EC 2.7.1.94). Catalysed by acylglycerol kinase: Mulk (105287895).
* Links 1-Acylglycerol and Glycerol. 1-Acylglycerol + H2O <=> Glycerol + Fatty acid (R01351, EC 3.1.1.23). Catalysed by abhydrolase domain-containing protein 16A: 105279248.
* Links Glycerol and D-Glyceraldehyde. Glycerol + NAD+ <=> D-Glyceraldehyde + NADH + H+ (R01036, EC 1.1.1.21). Catalysed by aldehyde reductase: 105275734.
* Links D-Glyceraldehyde and D-Glycerate. D-Glyceraldehyde + NAD+ + H2O <=> D-Glycerate + NADH + H+ (R01752, EC 1.2.1.3). Catalysed by aldehyde dehydrogenase (NAD+): 105282183, Aldh; aldehyde dehydrogenase family 7 member A1: Aldh7A1.
* Links Triacylglycerol and 1,2-Diacyl-sn-glycerol. Triacylglycerol + H2O <=> 1,2-Diacyl-sn-glycerol + Fatty acid (R02250, EC 3.1.1.3). Catalysed by bile salt-stimulated lipase: 105284946; pancreatic triacylglycerol lipase: 105274496, 105274935, 105275599, 105275600, 105287056; patatin-like phospholipase domain-containing protein 2: bmm (105284717).
* 1,2-Diacyl-sn-glycerol <=> Phosphatidate. Phosphatidate + H2O <=> 1,2-Diacyl-sn-glycerol + Orthophosphate (R02239, EC 3.1.3.4). Catalysed by phospholipid phosphatase: wun (105279547), 105284019; phosphatidate phosphatase LPIN: Lpin (105276539); diacylglycerol diphosphate phosphatase / phosphatidate phosphatase: 105279154.
* Phosphatidylserine <=> Phosphatidylethanolamine. Phosphatidylserine <=> Phosphatidylethanolamine + CO2 (R02055, EC 4.1.1.65). Catalysed by phosphatidylserine decarboxylase: Pisd (105275494).
* Phosphatidylethanolamine <=> Phosphatidate. Phosphatidylethanolamine + H2O <=> Ethanolamine + Phosphatidate (R02051, EC 3.1.4.4). Catalysed by phospholipase D1/2: Pld (105281694); phospholipase D3/4: 105276788.
* Phosphatidate <=> CDP-diacylglycerol. CTP + Phosphatidate <=> Diphosphate + CDP-diacylglycerol (R01799, EC 2.7.7.41). Catalysed by phosphatidate cytidylyltransferase: Cds (105278281).
* Phosphatidylcholine <=> Phosphatidate. Phosphatidylcholine + H2O <=> Phosphatidate + Choline (R01310, EC 3.1.4.4). Catalysed by phospholipase D1/2: Pld; phospholipase D3/4: 105276788.
* Phosphatidate <=> 1-Acyl-sn-glycerol 3-phosphate. Phosphatidate + CoA <=> 1-Acyl-sn-glycerol 3-phosphate + Acyl-CoA (R02241, EC 2.3.1.51). Catalysed by lysophosphatidate acyltransferase: Agpat1 (105285149); lysocardiolipin and lysophospholipid acyltransferase: 105277778; lysophospholipid acyltransferase 1/2: oys (105276763); lysophosphatidic acid acyltransferase / lysophosphatidylinositol acyltransferase: 105279786.
* 1,2-Diacyl-sn-glycerol <=> Phosphatidate. ATP + 1,2-Diacyl-sn-glycerol <=> ADP + Phosphatidate (R02240, EC 2.7.1.107). Catalysed by diacylglycerol kinase (ATP): 105274728, Dgk (105278591), Dgkepsilon (105279340), rdgA (105284543), 105287764.
* Links Triacylglycerol and 1,2-Diacyl-sn-glycerol. Triacylglycerol + CoA <=> 1,2-Diacyl-sn-glycerol + Acyl-CoA (R02251, EC 2.3.1.20). Catalysed by diacylglycerol O-acyltransferase 1: mdy (105282087).
* Phosphatidylcholine <=> (9Z,12Z,15Z)-Octadecatrienoic acid. Phosphatidylcholine + H2O <=> 1-Acyl-sn-glycero-3-phosphocholine + (9Z,12Z,15Z)-Octadecatrienoic acid (R07859, EC 3.1.1.4). Catalysed by secretory phospholipase A2: 105275225, 105276388, Pla2 (105278373), 105278712, 105282685, GXIVsPLA2 (105283432), 105283629, 105287629; phospholipase B1, membrane-associated: 105284054.
* Phosphatidylethanolamine <=> 1,2-Diacyl-sn-glycerol. Phosphatidylethanolamine + H2O <=> 1,2-Diacyl-sn-glycerol + Ethanolamine phosphate (R02052, EC 3.1.4.62). Catalysed by sphingomyelin synthase / ceramide phosphoethanolamine synthase / phosphatidylethanolamine phospholipase C: 105281952; ceramide phosphoethanolamine synthase / phosphatidylethanolamine phospholipase C: SMSr (105278903).
